Cyanoamino acid metabolism in Azotobacter vinelandii (strain DJ / ATCC BAA-1303)
Subsystem of Path2Models BMID000000141677, a genome-scale metabolic model of Azotobacter vinelandii (strain DJ / ATCC BAA-1303). It holds 5 reactions and 12 genes.
The model assigns no subsystems; reactions are grouped by the KEGG pathway of their KEGG reaction, so a group may be only a fragment of its pathway. Arrows are two-way because the pipeline did not curate directions.

1. 5,10-Methylenetetrahydrofolate:glycine hydroxymethyltransferase, EC 2.1.2.1
   (6R)-5,10-methylenetetrahydrofolate + H2O + glycine ⇌ L-serine + (6S)-5,6,7,8-tetrahydrofolate  (intracellular)
   Genes: Avin_40970 or Avin_26050 or Avin_31840 or Avin_47280 or MetaCyc_GJ0M_4100_MONOMER

2. (5-Glutamyl)-peptide:amino-acid 5-glutamyltransferase, EC 2.3.2.2
   H2O + gamma-Glutamyl-beta-cyanoalanine ⇌ H(+) + 3-cyano-L-alaninate + L-glutamate  (intracellular)
   Genes: Avin_03460

3. gamma-Glutamyl-beta-aminopropiononitrile amidohydrolase, EC 2.3.2.2
   H2O + gamma-glutamyl-beta-aminopropiononitrile ⇌ β-aminopropionitrile + L-glutamate  (intracellular)
   Genes: Avin_03460

4. L-Asparagine amidohydrolase, EC 3.5.1.1, 3.5.1.38, 3.5.5.4
   NH4(+) + L-aspartate(1-) ⇌ L-asparagine zwitterion + H2O  (intracellular)
   Genes: Avin_01180 or Avin_07280 or Avin_34960 or MetaCyc_GJ0M_117_MONOMER or MetaCyc_GJ0M_731_MONOMER

5. L-aspartate:ammonia ligase (AMP-forming), EC 6.3.1.1, 6.3.5.4
   H(+) + diphosphate(3-) + AMP + L-asparagine zwitterion ⇌ NH4(+) + ATP + L-aspartate(1-)  (intracellular)
   Genes: Avin_01180 or Avin_07280 or Avin_34960 or MetaCyc_GJ0M_3501_MONOMER